One subsystem of Path2Models BMID000000140953, a genome-scale metabolic model of Ralstonia solanacearum CFBP2957: 3 reactions and 1 gene.
The model assigns no subsystems; reactions are grouped by the KEGG pathway of their KEGG reaction, so a group may be only a fragment of its pathway. Arrows are two-way because the pipeline did not curate directions.

- 2 Geranylgeranyl diphosphate <=> diphosphate(3-) + (1R,2R,3R)-prephytoene diphosphate in the intracellular. Geranylgeranyl-diphosphate:geranylgeranyl-diphosphate geranylgeranyltransferase (EC 2.5.1.32, 2.5.1.99), encoded by RCFBP_11661.
- diphosphate(3-) + 15-cis-phytoene <=> (1R,2R,3R)-prephytoene diphosphate in the intracellular. prephytoene diphosphate:geranylgeranyl-diphosphate geranylgeranyltransferase (EC 2.5.1.32), encoded by RCFBP_11661.
- diphosphate(3-) + all-trans-phytoene <=> (1R,2R,3R)-prephytoene diphosphate in the intracellular. prephytoene diphosphate:geranylgeranyl-diphosphate geranylgeranyltransferase (EC 2.5.1.32, 2.5.1.99), encoded by RCFBP_11661.

Subsystem: Carotenoid biosynthesis